511145.12.PATRIC.KEGGprot.bhi (csbl/cdifficile_diet_interactions): Fructose and mannose metabolism
Organism: an organism or community that the file does not name
31 reactions and 64 genes.
The model file names no subsystems; reactions are grouped by the subsystem or pathway that their identifiers have in BiGG, VMH, KEGG or MetaCyc, so a group may be only a fragment of its pathway.
The model names genes by KEGG entries, such as eco:b2702. These are probably homologs, not this organism's own genes.

reaction | equation | compartment | EC | gene rule | PMID
Protein-N(pai)-phosphohistidine:sugar N(pai)-phosphotransferase | Sorbitol + Protein N-pros-phosphohistidine <-> D-mannitol-1-phosphate + Protein histidine | cytosol | 2.7.1.69 | eco:b2702 or eco:b2703 or eco:b2704 | -
D-sorbitol-6-phosphate:NAD 2-oxidoreductase | NAD + D-mannitol-1-phosphate <-> D-fructose-6-phosphate + NADH + H+ | cytosol | 1.1.1.140 | eco:b2705 | -
rxn02313 | L-Sorbose 1P + NADPH + H+ <-> NADP + D-mannitol-1-phosphate | cytosol | 1.1.1.- | eco:b4465 | -
D-Mannitol-1-Phosphate:Nad+ 5-Oxidoreductase | NAD + D-mannitol-1-phosphate <-> NADH + H+ + 6-O-phosphonato-beta-D-fructofuranose | cytosol | 1.1.1.140 | ecv:APECO1_2857 or ecc:c4417 or eco:b3600 | -
ATP:D-fructose 6-phosphotransferase | ATP + D-Fructose <-> ADP + H+ + 6-O-phosphonato-beta-D-fructofuranose | cytosol | 2.7.1.1, 2.7.1.4 | eco:b0394 | -
D-mannose-6-phosphate aldose-ketose-isomerase | D-mannose-6-phosphate <-> 6-O-phosphonato-beta-D-fructofuranose | cytosol | 5.3.1.8 | eco:b1613 | -
D-allulose-6-phosphate 3-epimerase | Allulose 6-phosphate <-> 6-O-phosphonato-beta-D-fructofuranose | cytosol | 5.1.3.- | eco:b4085 | -
Protein-N(pai)-phosphohistidine:sugar N(pai)-phosphotransferase | D-Fructose + Protein N-pros-phosphohistidine <-> D-fructose-1-phosphate + Protein histidine | cytosol | 2.7.1.69 | pds:CAY62_18155 or vir:X953_19140 or stro:STRMOE7_15660 or bbru:Bbr_1386 or ptl:AOT13_04155 or lwe:lwe0386 or pft:JBW_04010 or eco:b2167 or str:Sterm_1458 or eav:EH197_11500 | -
D-Fructose 1-phosphate D-glyceraldehyde-3-phosphate-lyase | D-fructose-1-phosphate <-> Glycerone-phosphate + D-Glyceraldehyde | cytosol | 4.1.2.13 | has:Halsa_0384 or eco:b2925 or eco:b2097 or dov:DSCO28_33870 | -
L-Fuculose-1-Phosphate Lactaldehyde-Lyase | L-Fuculose1-phosphate <-> L-Lactaldehyde + Glycerone-phosphate | cytosol | 4.1.2.17 | eco:b2800 or rpne:NCTC8284_00979 or cmv:CMUST_02310 | -
L-Rhamnulose-1-phosphate lactaldehyde-lyase | L-Rhamnulose 1-phosphate <-> Glycerone-phosphate + L-Lactaldehyde | cytosol | 4.1.2.19 | eco:b3902 | -
rxn01619 | 2-Dehydro-3-deoxy-L-rhamnonate <-> Pyruvate + L-Lactaldehyde | cytosol | 4.1.2.-, 4.1.2.53 | eco:b2245 | -
Fructose-1-Phosphate Kinase | ATP + D-fructose-1-phosphate <-> ADP + H+ + D-fructose-1,6-bisphosphate | cytosol | 2.7.1.56 | eco:b2168 | -
Protein-N(pai)-phosphohistidine:sugar N(pai)-phosphotransferase | D-Mannitol + Protein N-pros-phosphohistidine <-> 1-O-phosphonato-D-mannitol + Protein histidine | cytosol | 2.7.1.69 | hau:Haur_1527 or eco:b2933 or eco:b2934 or eco:b3599 or dat:HRM2_08670 | -
Protein-N(pai)-phosphohistidine:sugar N(pai)-phosphotransferase | beta-D-Mannose + Protein N-pros-phosphohistidine <-> D-mannose-6-phosphate + Protein histidine | cytosol | 2.7.1.69 | lzh:D1B17_12095 or eco:b1819 or eco:b1818 or lpq:AF91_15385 or eco:b1817 | -
D-Mannose 6-phosphate 1,6-phosphomutase | D-Mannose1-phosphate <-> D-mannose-6-phosphate | cytosol | 5.4.2.8 | eco:b2048 or salb:XNR_5456 | -
L-Rhamnose ketol-isomerase | alpha-L-Rhamnose <-> L-Rhamnulose | cytosol | 5.3.1.14 | eco:b3903 | -
ATP:L-rhamnulose 1-phosphotransferase | ATP + L-Rhamnulose <-> L-Rhamnulose 1-phosphate + ADP + H+ | cytosol | 2.7.1.5 | eco:b3904 | -
D-Glucitol:NAD+ 2-oxidoreductase | NAD + Sorbitol <-> NADH + H+ + D-Fructose | cytosol | 1.1.1.124, 1.1.1.138, 1.1.1.14 | hals:D7D81_07000 or ruk:A4V00_07335 or ecd:ECDH10B_1912 | -
alpha-D-Glucose aldose-ketose-isomerase | ALPHA-D-GLUCOSE <-> D-Fructose | cytosol | 5.3.1.5 | eco:b3565 | -
beta-D-Fructan fructohydrolase | Levan + H2O <-> D-Fructose | cytosol | 3.2.1.80 | marf:CJ739_2575 | -
D-Mannitol:NAD+ 2-oxidoreductase | NAD + D-Mannitol <-> NADH + H+ + D-Fructose | cytosol | 1.1.1.11, 1.1.1.124, 1.1.1.138 | psts:E05_23030 | -
alpha-D-mannosyl-3-phosphoglycerate phosphohydrolase | 2-(alpha-D-Mannosyl)-3-phosphoglycerate + H2O -> alpha-Mannosylglycerate + Phosphate | cytosol | 3.1.3.70 | eco:b1955 | -
ATP:D-allose 6-phosphotransferase | D-Allose + ATP <-> D-Allose 6-phosphate + ADP + H+ | cytosol | 2.7.1.55 | ecj:JW5724 or eco:b4084 | -
D-Allose-6-Phosphate Aldose-Ketose-Isomerase | D-Allose 6-phosphate <-> Allulose 6-phosphate | cytosol | 5.3.1.- | eco:b4090 or hor:Hore_17930 or dfg:B0537_15720 or pcay:FRD00_24375 | -
Mannose-1-Phosphate Guanylyltransferase | D-Mannose1-phosphate + GTP -> PPi + GDP-mannose | cytosol | 2.7.7.13 | eco:b2049 or salb:XNR_5456 | -
GDP-D-mannose 4,6-dehydratase | GDP-mannose -> GDP-4-dehydro-D-rhamnose + H2O | cytosol | 4.2.1.47 | eco:b2053 | -
GDP-L-fucose synthase | NADPH + H+ + GDP-4-dehydro-D-rhamnose <-> GDP-L-fucose + NADP | cytosol | 1.1.1.271 | eco:b2052 | -
L-Rhamnonate hydro-lyase | L-Rhamnonate -> H2O + 2-Dehydro-3-deoxy-L-rhamnonate | cytosol | 4.2.1.90 | eco:b2247 | -
L-Fucose Aldose-Ketose-Isomerase | L-Fucose <-> L-Fuculose | cytosol | 5.3.1.25, 5.3.1.3 | eco:b2802 | -
ATP:L-fuculose 1-phosphotransferase | L-Fuculose + ATP <-> ADP + H+ + L-Fuculose1-phosphate | cytosol | 2.7.1.51 | eco:b2803 | -

Genes: eco:b2702, eco:b2703, eco:b2704, pds:CAY62_18155, vir:X953_19140, stro:STRMOE7_15660, bbru:Bbr_1386, ptl:AOT13_04155, lwe:lwe0386, pft:JBW_04010, eco:b2167, str:Sterm_1458, eav:EH197_11500, eco:b4090, hor:Hore_17930, dfg:B0537_15720, pcay:FRD00_24375, eco:b2705, eco:b3903, hau:Haur_1527, eco:b2933, eco:b2934, eco:b3599, dat:HRM2_08670, hals:D7D81_07000, ruk:A4V00_07335, ecd:ECDH10B_1912, eco:b2800, rpne:NCTC8284_00979, cmv:CMUST_02310, eco:b4465, eco:b0394, eco:b1955, eco:b2053, ecj:JW5724, eco:b4084, lzh:D1B17_12095, eco:b1819, eco:b1818, lpq:AF91_15385, eco:b1817, eco:b2049, salb:XNR_5456, eco:b2803, eco:b2048, eco:b3565, marf:CJ739_2575, eco:b2245, has:Halsa_0384, eco:b2925, eco:b2097, dov:DSCO28_33870, ecv:APECO1_2857, ecc:c4417, eco:b3600, psts:E05_23030, eco:b2052, eco:b1613, eco:b2247, eco:b2802, eco:b2168, eco:b3904, eco:b3902, eco:b4085